Pathway: Sesquiterpenoid and triterpenoid biosynthesis - Sinorhizobium fredii NGR234
KEGG pathway rhi00909
Organism: Sinorhizobium fredii NGR234 (Prokaryotes > Bacteria > Alphaproteobacteria > Sinorhizobium)
Projected from a reference pathway through KEGG orthologs, so not all of it need apply to this organism.
Class: Metabolism > Metabolism of terpenoids and polyketides

Sesquiterpenoids (C15 terpenoids) are a group of terpenoids consisting of three isoprene units. They are derive from farnesyl diphosphate (FPP) and can be cyclized to produce various skeletal structures. Sesquiterpenoid biosynthesis begins with the loss of diphosphate from FPP under the action of sesquiterpene synthesis enzymes, generating an allylic cation that is highly susceptible to intramolecular attacks. Cyclization of the farnesyl cation may take place onto either of the remaining double bonds with the result that 6-, 10-, or 11-membered rings may be formed. Many sesquiterpenoids have been isolated from plants, fungi, marine organisms, and Streptomyces species. This map shows a few examples of acyclic and cyclic sesquiterpenoids.

## Reactions
* Squalene <=> Diploptene (R07322, EC 5.4.99.17). Catalysed by squalene-hopene/tetraprenyl-beta-curcumene cyclase: shc (NGR_a00460).
* Squalene => Diplopterol. Squalene + H2O <=> Diplopterol (R07323, EC 4.2.1.129). Catalysed by squalene-hopene/tetraprenyl-beta-curcumene cyclase: shc.
